P_distasonis (behzadk/ParaGEM): genome-scale metabolic model of an organism or community that the file does not name
File P_distasonis.xml in the GitHub repository behzadk/ParaGEM.

The model has 1441 reactions, 1068 metabolites and 652 genes. Metabolites by compartment: cytosol 746, periplasm 165, extracellular space 157.
The model file names no subsystems; reactions are grouped by the subsystem or pathway that their identifiers have in BiGG, VMH, KEGG or MetaCyc, so a group may be only a fragment of its pathway.

Subsystems (reactions, genes):
- Exchange and demand reactions: 155, 0
- Cofactor and Prosthetic Group Biosynthesis: 109, 86
- Cell Envelope Biosynthesis: 108, 36
- Nucleotide Salvage Pathway: 99, 39
- Transport, Inner Membrane: 93, 31
- Glycerophospholipid metabolism: 87, 9
- Alternate Carbon Metabolism: 73, 84
- Transport: 68, 47
- Transport, Outer Membrane Porin: 66, 3
- Transport, extracellular: 39, 20
- Lipopolysaccharide Biosynthesis / Recycling: 39, 20
- Arginine and proline metabolism: 26, 17
- Murein Recycling: 25, 14
- Purine and Pyrimidine Biosynthesis: 22, 23
- Tyrosine, Tryptophan, and Phenylalanine Metabolism: 22, 22
- Folate Metabolism: 18, 14
- Glycolysis / Gluconeogenesis: 17, 31
- Inorganic Ion Transport and Metabolism: 17, 13
- Membrane Lipid Metabolism: 14, 11
- Valine, leucine, and isoleucine metabolism: 14, 13
- Histidine metabolism: 14, 12
- Transport, Outer Membrane: 13, 6
- Threonine and Lysine Metabolism: 13, 12
- Pentose phosphate pathway: 13, 12
- Methionine Metabolism: 12, 10
- Reactions with no subsystem: 12, 8
- Oxidative Phosphorylation: 12, 11
- Murein Biosynthesis: 12, 7
- Glycine and Serine Metabolism: 10, 12
- Cysteine Metabolism: 9, 18
- Alanine and Aspartate Metabolism: 9, 14
- Nitrogen metabolism: 8, 6
- Energy Metabolism: 8, 9
- Pyruvate metabolism: 7, 11
- Glutamate metabolism: 7, 10
- 4 hydroxyphenylacetate catabolism: 6, 3
- Citric Acid Cycle: 6, 9
- Amino Acid Metabolism: 6, 5
- Vitamins and Cofactor Biosynthesis: 6, 3
- NAD Metabolism: 6, 4
- Amino acids and related molecules: 5, 3
- Nucleotides and nucleic acids: 4, 1
- Lysine biosynthesis: 4, 3
- Nucleotide Metabolism: 4, 4
- Fructose and mannose metabolism: 4, 5
- Central Metabolism: 4, 7
- Xylan Metabolism: 4, 2
- Anaplerotic Reactions: 4, 4
- Pentose and glucuronate interconversions: 3, 2
- Fatty Acid Degradation: 3, 2
- Purine metabolism: 3, 1
- Methylglyoxal Metabolism: 3, 4
- Pyrimidine metabolism: 3, 3
- Fatty acid activation: 3, 2
- Fatty Acid Metabolism: 3, 0
- Glycine, serine, alanine, and threonine metabolism: 3, 3
- Fatty acid synthesis: 3, 2
- Carbohydrates and related molecules: 3, 3
- Mannan Metabolism: 3, 1
- TCA cycle: 3, 7
- Tyrosine metabolism: 2, 1
- Propanoate metabolism: 2, 4
- Nucleotides: 2, 3
- Tryptophan metabolism: 2, 1
- Alanine, aspartate and glutamate metabolism: 2, 1
- Starch and sucrose metabolism: 2, 5
- Riboflavin metabolism: 2, 2
- Polyprenyl Metabolism: 2, 1
- Galactose metabolism: 2, 1
- Glucan Metabolism: 2, 3
- Nitrite metabolism: 2, 2
- Laminarine Metabolism: 2, 3
- Biomass and maintenance functions: 2, 3
- Gluconeogenesis: 2, 1
- Respiration: 2, 1
- Ubiquinone and other terpenoid-quinone biosynthesis: 1, 1
- Benzoate degradation: 1, 0
- Aminosugars metabolism: 1, 0
- Coenzymes and prosthetic groups: 1, 1
- IMP Biosynthesis: 1, 1
- Starch metabolism: 1, 1
- Phenylalanine, tyrosine and tryptophan biosynthesis: 1, 2
- Urea cycle/amino group metabolism: 1, 2
- Alternate Carbon and Nitrogen source, Amines and Polyamines Metabolism: 1, 1
- Glycerolipid metabolism: 1, 1
- Folate biosynthesis: 1, 1
- Phenylacetyl-CoA pathway: 1, 0
- Pyrimidine catabolism: 1, 1
- Methane metabolism: 1, 0
- Respiratory chain: 1, 2
- Glycine, serine and threonine metabolism: 1, 0
- One carbon pool by folate: 1, 2
- Putative Transporters: 1, 1
- Glyoxylate Metabolism: 1, 1
- Glycogen Metabolism: 1, 1
- Calvin cycle/Pentose phosphate pathway: 1, 1
- Butanoate metabolism: 1, 1
- Lipids: 1, 2
- Fatty acid elongation: 1, 2
- Terpenoid backbone biosynthesis: 1, 1
- Inositol phosphate metabolism: 1, 0
- Nitrate Reduction Pathway: 1, 0
- Photorespiration/Glyoxylate Degredation: 1, 0
- Aromatic Acid Breakdown: 1, 1
- Phenylalanine metabolism: 1, 0
- Pyridoxine Metabolism: 1, 1
- Raffinose Metabolism: 1, 2
- Alternate Carbon source: 1, 1
- Secondary transporters: 1, 1
- Cofactor Metabolism: 1, 0
- Glycogen and sucrose metabolism: 1, 1
- Glyoxylate and dicarboxylate metabolism: 1, 0
- Oxidoreduction of electron transfer metabolites: 1, 0
- SUCC transport: 1, 1
- FUM transport: 1, 1
- Lipopolysaccharide biosynthesis: 1, 1
- Aminosugar metabolism: 1, 1

Biomass reaction Biomass reaction: 0.00022315 10-Formyltetrahydrofolate [cytosol] + 0.514035 L-Alanine [cytosol] + 0.00022315 S-Adenosyl-L-methionine [cytosol] + 0.295991 L-Arginine [cytosol] + 0.241217 L-Asparagine [cytosol] + 0.241217 L-Aspartate [cytosol] + 54.1613 ATP [cytosol] + 0.00520851 Calcium [cytosol] + 0.00520851 Chloride [cytosol] + 0.000576388 Coenzyme A [cytosol] + 0.000100067 Co2+ [cytosol] + 0.133598 CTP [cytosol] + 0.000709478 Cu2+ [cytosol] + 0.0916417 L-Cysteine [cytosol] + 0.0261836 DATP [cytosol] + 0.0270352 DCTP [cytosol] + 0.0270352 DGTP [cytosol] + 0.0261836 DTTP [cytosol] + 0.00022315 Flavin adenine dinucleotide oxidized [cytosol] + 0.00671952 Fe2+ [cytosol] + 0.00781326 Fe3+ [cytosol] + 0.263337 L-Glutamine [cytosol] + 0.263337 L-Glutamate [cytosol] + 0.613051 Glycine [cytosol] + 0.215241 GTP [cytosol] + 48.6343 H2O [cytosol] + 0.0948018 L-Histidine [cytosol] + 0.290725 L-Isoleucine [cytosol] + 0.195325 Potassium [cytosol] + 0.0194691 KDO(2)-lipid IV(A) [periplasm] + 0.450835 L-Leucine [cytosol] + 0.343392 L-Lysine [cytosol] + 0.15379 L-Methionine [cytosol] + 0.00868085 Magnesium [cytosol] + 0.00022315 5,10-Methylenetetrahydrofolate [cytosol] + 0.000691466 Mn2+ [cytosol] + 0.000100067 Menaquinol 8 [cytosol] + 0.0139034 Two disacharide linked murein units, pentapeptide crosslinked tetrapeptide (A2pm->D-ala) (middle of chain) [periplasm] + 0.00183223 Nicotinamide adenine dinucleotide [cytosol] + 0.000447301 Nicotinamide adenine dinucleotide phosphate [cytosol] + 0.01788 Phosphatidylethanolamine (dihexadecanoyl, n-C16:0) [cytosol] + 0.045977 Phosphatidylethanolamine (dihexadecanoyl, n-C16:0) [periplasm] + 0.0541905 Phosphatidylethanolamine (dihexadec-9enoyl, n-C16:1) [cytosol] + 0.0210742 Phosphatidylethanolamine (dihexadec-9enoyl, n-C16:1) [periplasm] + 0.18539 L-Phenylalanine [cytosol] + 0.00022315 Protoheme [cytosol] + 0.221204 L-Proline [cytosol] + 0.00022315 Pyridoxal 5'-phosphate [cytosol] + 0.00022315 Riboflavin [cytosol] + 0.215937 L-Serine [cytosol] + 0.00022315 Siroheme [cytosol] + 0.00434092 Sulfate [cytosol] + 0.00022315 5,6,7,8-Tetrahydrofolate [cytosol] + 0.00022315 Thiamine diphosphate [cytosol] + 0.253858 L-Threonine [cytosol] + 0.0568813 L-Tryptophan [cytosol] + 0.137989 L-Tyrosine [cytosol] + 0.144201 UTP [cytosol] + 0.423447 L-Valine [cytosol] + 0.00034123 Zinc [cytosol] => 53.9864 ADP [cytosol] + 53.9864 H+ [cytosol] + 53.982 Phosphate [cytosol] + 0.774424 Diphosphate [cytosol]